# De Novo Triacylglycerol Biosynthesis TG(22:5(4Z,7Z,10Z,13Z,16Z)/18:3(9Z,12Z,15Z)/22:6(4Z,7Z,10Z,13Z,16Z,19Z)) (SMP0025590, PW026465)

Organism: Homo sapiens
Category: Metabolite Pathway / Metabolic

## Summary
A triglyceride (TG, triacylglycerol, TAG, or triacylglyceride) is an ester derived from glycerol and three fatty acids. Triglycerides are the main constituents of body fat in humans and other animals, as well as vegetable fat. They are also present in the blood to enable the bidirectional transference of adipose fat and blood glucose from the liver, and are a major component of human skin oils. (Wikipedia) De novo biosynthesis of triglycerides is also known as the phosphatidic acid pathway, and it is mainly associated with the liver and adipose tissue. All membrane-localized enzymes are coloured dark green in the image. First, dihydroxyacetone phosphate (or glycerone phosphate) from glycolysis is used by the cytosolic enzyme glycerol-3-phosphate dehydrogenase [NAD(+)] to synthesize sn-glycerol 3-phosphate. Second, the mitochondrial outer membrane enzyme glycerol-3-phosphate acyltransferase esterifies an acyl-group to the sn-1 position of sn-glycerol 3-phosphate to form 1-acyl-sn-glycerol 3-phosphate (lysophosphatidic acid or LPA). The next three steps are localized to the endoplasmic reticulum membrane. The enzyme 1-acyl-sn-glycerol-3-phosphate acyltransferase converts LPA into phosphatidic acid (1,2-diacyl-sn-glycerol 3-phosphate) by esterifying an acyl-group to the sn-2 position of the glycerol backbone. Next, magnesium-dependent phosphatidate phosphatase catalyzes the conversion of phosphatidic acid into diacylglycerol. Last, the enzyme diacylglycerol O-acyltransferase synthesizes triacylglycerol from diacylglycerol and a fatty acyl-CoA.

## Steps
1. NADH + Dihydroxyacetone phosphate + Hydrogen Ion => NAD + Glycerol 3-phosphate; enzyme: Glycerol-3-phosphate dehydrogenase [NAD(+)], cytoplasmic (GPD1)
2. Osbondoyl-CoA + Glycerol 3-phosphate => Coenzyme A + LPA(22:5(4Z,7Z,10Z,13Z,16Z)/0:0); enzyme: Glycerol-3-phosphate acyltransferase 1, mitochondrial (GPAM)
3. alpha-Linolenoyl-CoA + LPA(22:5(4Z,7Z,10Z,13Z,16Z)/0:0) => Coenzyme A + PA(22:5(4Z,7Z,10Z,13Z,16Z)/18:3(9Z,12Z,15Z)); enzyme: 1-acyl-sn-glycerol-3-phosphate acyltransferase alpha (AGPAT1)
4. PA(22:5(4Z,7Z,10Z,13Z,16Z)/18:3(9Z,12Z,15Z)) + Water => DG(22:5(4Z,7Z,10Z,13Z,16Z)/18:3(9Z,12Z,15Z)/0:0) + Phosphate; enzyme: Phosphatidate phosphatase LPIN1 (LPIN1)
5. Docosahexaenoyl-CoA + DG(22:5(4Z,7Z,10Z,13Z,16Z)/18:3(9Z,12Z,15Z)/0:0) => Coenzyme A + TG(22:5(4Z,7Z,10Z,13Z,16Z)/18:3(9Z,12Z,15Z)/22:6(4Z,7Z,10Z,13Z,16Z,19Z)); enzyme: Diacylglycerol O-acyltransferase 1 (DGAT1)

## Linked pathways
Glycolysis via Dihydroxyacetone phosphate

## Proteins
Glycerol-3-phosphate acyltransferase 1, mitochondrial (GPAM, Q9HCL2); Glycerol-3-phosphate dehydrogenase [NAD(+)], cytoplasmic (GPD1, P21695); 1-acyl-sn-glycerol-3-phosphate acyltransferase alpha (AGPAT1, Q99943); Diacylglycerol O-acyltransferase 1 (DGAT1, O75907); Phosphatidate phosphatase LPIN1 (LPIN1, Q14693)

## Metabolites
Coenzyme A; DG(22:5(4Z,7Z,10Z,13Z,16Z)/18:3(9Z,12Z,15Z)/0:0); Dihydroxyacetone phosphate; Docosahexaenoyl-CoA; Glycerol 3-phosphate; Hydrogen Ion; LPA(22:5(4Z,7Z,10Z,13Z,16Z)/0:0); NAD; NADH; Osbondoyl-CoA; PA(22:5(4Z,7Z,10Z,13Z,16Z)/18:3(9Z,12Z,15Z)); Phosphate; TG(22:5(4Z,7Z,10Z,13Z,16Z)/18:3(9Z,12Z,15Z)/22:6(4Z,7Z,10Z,13Z,16Z,19Z)); Water; alpha-Linolenoyl-CoA

## References
PMID 18238778, PMID 21873652, PMID 16214399, PMID 8944226, PMID 24549054, PMID 7772607, PMID 14702039, PMID 17974005